A KEGG organism pathway
Organism: Corynebacterium riegelii (Prokaryotes > Bacteria > Actinomycetota > Corynebacterium)
The steps and any description are KEGG's general ones. This genome's genes are matched to them by orthology.
Only part of this genome's gene assignments is listed here.

Reaction sequence 1
1) Pyruvate => (S)-2-Acetolactate. (S)-2-Acetolactate + CO2 <=> 2 Pyruvate (R00226, EC 2.2.1.6). Catalysed by acetolactate synthase I/II/III large subunit: AK829_04340; acetolactate synthase I/III small subunit: AK829_04335.
2) (S)-2-Acetolactate <=> 3-Hydroxy-3-methyl-2-oxobutanoic acid (R05071, EC 1.1.1.86). Catalysed by ketol-acid reductoisomerase: AK829_04330.
3) 3-Hydroxy-3-methyl-2-oxobutanoic acid => (R)-2,3-Dihydroxy-3-methylbutanoate. (R)-2,3-Dihydroxy-3-methylbutanoate + NADP+ <=> 3-Hydroxy-3-methyl-2-oxobutanoic acid + NADPH + H+ (R04440, EC 1.1.1.86). Catalysed by ketol-acid reductoisomerase: AK829_04330.
- Alternative to steps 2-3: (S)-2-Acetolactate => (R)-2,3-Dihydroxy-3-methylbutanoate. (R)-2,3-Dihydroxy-3-methylbutanoate + NADP+ <=> (S)-2-Acetolactate + NADPH + H+ (R04439, EC 1.1.1.86). Catalysed by ketol-acid reductoisomerase: AK829_04330.
4) (R)-2,3-Dihydroxy-3-methylbutanoate => 3-Methyl-2-oxobutanoic acid. (R)-2,3-Dihydroxy-3-methylbutanoate <=> 3-Methyl-2-oxobutanoic acid + H2O (R04441, EC 4.2.1.9). Catalysed by dihydroxy-acid dehydratase: AK829_04350.
5) 3-Methyl-2-oxobutanoic acid <=> L-Valine. L-Valine + 2-Oxoglutarate <=> 3-Methyl-2-oxobutanoic acid + L-Glutamate (R01214, EC 2.6.1.42). Catalysed by branched-chain amino acid aminotransferase: AK829_01380.
6) New starting compound: 2-Oxobutanoate => (S)-2-Aceto-2-hydroxybutanoate. Pyruvate + 2-Oxobutanoate <=> (S)-2-Aceto-2-hydroxybutanoate + CO2 (R08648, EC 2.2.1.6). Catalysed by acetolactate synthase I/II/III large subunit: AK829_04340; acetolactate synthase I/III small subunit: AK829_04335.
7) (S)-2-Aceto-2-hydroxybutanoate <=> (R)-3-Hydroxy-3-methyl-2-oxopentanoate (R05069, EC 1.1.1.86). Catalysed by ketol-acid reductoisomerase: AK829_04330.
8) (R)-3-Hydroxy-3-methyl-2-oxopentanoate => (R)-2,3-Dihydroxy-3-methylpentanoate. (R)-2,3-Dihydroxy-3-methylpentanoate + NADP+ <=> (R)-3-Hydroxy-3-methyl-2-oxopentanoate + NADPH + H+ (R05068, EC 1.1.1.86). Catalysed by ketol-acid reductoisomerase: AK829_04330.
9) (R)-2,3-Dihydroxy-3-methylpentanoate => (S)-3-Methyl-2-oxopentanoic acid. (R)-2,3-Dihydroxy-3-methylpentanoate <=> (S)-3-Methyl-2-oxopentanoic acid + H2O (R05070, EC 4.2.1.9). Catalysed by dihydroxy-acid dehydratase: AK829_04350.
10) (S)-3-Methyl-2-oxopentanoic acid <=> L-Isoleucine. L-Isoleucine + 2-Oxoglutarate <=> (S)-3-Methyl-2-oxopentanoic acid + L-Glutamate (R02199, EC 2.6.1.42). Catalysed by branched-chain amino acid aminotransferase: AK829_01380.

Reaction sequence 2
1) Oxaloacetate + Acetyl-CoA => Citrate. Citrate + CoA <=> Acetyl-CoA + H2O + Oxaloacetate (R00351, EC 2.3.3.1, 2.3.3.5). Catalysed by citrate synthase: AK829_06230; 2-methylcitrate synthase: AK829_07335.
2) Citrate => Isocitrate. Citrate <=> cis-Aconitate + H2O (R01325, EC 4.2.1.3). Catalysed by aconitate hydratase: acnA (AK829_03315). Then: Isocitrate <=> cis-Aconitate + H2O (R01900, EC 4.2.1.3). Catalysed by aconitate hydratase: acnA. Alternatively: Citrate <=> Isocitrate (R01324, EC 4.2.1.3). Catalysed by aconitate hydratase: acnA.
3) Isocitrate => 2-Oxoglutarate. Isocitrate + NADP+ <=> Oxalosuccinate + NADPH + H+ (R01899, EC 1.1.1.42). Catalysed by isocitrate dehydrogenase: AK829_07460. Then: Oxalosuccinate <=> 2-Oxoglutarate + CO2 (R00268, EC 1.1.1.42). Catalysed by isocitrate dehydrogenase: AK829_07460. Alternatively: Isocitrate + NADP+ <=> 2-Oxoglutarate + CO2 + NADPH + H+ (R00267, EC 1.1.1.42). Catalysed by isocitrate dehydrogenase: AK829_07460.

Reaction sequence 3
1) L-Glutamate => N-Acetyl-L-glutamate. Acetyl-CoA + L-Glutamate <=> CoA + N-Acetyl-L-glutamate (R00259, EC 2.3.1.1). Catalysed by glutamate N-acetyltransferase / amino-acid N-acetyltransferase: AK829_03895; N-acetylglutamate synthase: AK829_11520.
2) N-Acetyl-L-glutamate => N-Acetyl-L-glutamate 5-phosphate. ATP + N-Acetyl-L-glutamate <=> ADP + N-Acetyl-L-glutamate 5-phosphate (R02649, EC 2.7.2.8). Catalysed by acetylglutamate kinase: AK829_03890.
3) N-Acetyl-L-glutamate 5-phosphate => N-Acetyl-L-glutamate 5-semialdehyde. N-Acetyl-L-glutamate 5-semialdehyde + Orthophosphate + NADP+ <=> N-Acetyl-L-glutamate 5-phosphate + NADPH + H+ (R03443, EC 1.2.1.38). Catalysed by N-acetyl-gamma-glutamyl-phosphate reductase: AK829_03900.
4) N-Acetyl-L-glutamate 5-semialdehyde => N-Acetylornithine. N-Acetylornithine + 2-Oxoglutarate <=> N-Acetyl-L-glutamate 5-semialdehyde + L-Glutamate (R02283, EC 2.6.1.11). Catalysed by acetylornithine/N-succinyldiaminopimelate aminotransferase: argD (AK829_03885).
5) N-Acetylornithine => L-Ornithine. N-Acetylornithine + L-Glutamate <=> L-Ornithine + N-Acetyl-L-glutamate (R02282, EC 2.3.1.35). Catalysed by glutamate N-acetyltransferase / amino-acid N-acetyltransferase: AK829_03895.

Reaction sequence 4
1) 3-Methyl-2-oxobutanoic acid + Acetyl-CoA => alpha-Isopropylmalate. alpha-Isopropylmalate + CoA <=> Acetyl-CoA + 3-Methyl-2-oxobutanoic acid + H2O (R01213, EC 2.3.3.13). Catalysed by 2-isopropylmalate synthase: AK829_09220.
2) alpha-Isopropylmalate => (2R,3S)-3-Isopropylmalate. alpha-Isopropylmalate <=> 2-Isopropylmaleate + H2O (R03968, EC 4.2.1.33). Catalysed by 3-isopropylmalate/(R)-2-methylmalate dehydratase large subunit: AK829_04145; 3-isopropylmalate/(R)-2-methylmalate dehydratase small subunit: AK829_04140. Then: (2R,3S)-3-Isopropylmalate <=> 2-Isopropylmaleate + H2O (R04001, EC 4.2.1.33). Catalysed by 3-isopropylmalate/(R)-2-methylmalate dehydratase large subunit: AK829_04145; 3-isopropylmalate/(R)-2-methylmalate dehydratase small subunit: AK829_04140.
3) (2R,3S)-3-Isopropylmalate => 4-Methyl-2-oxopentanoate. (2R,3S)-3-Isopropylmalate + NAD+ <=> (2S)-2-Isopropyl-3-oxosuccinate + NADH + H+ (R04426, EC 1.1.1.85). Catalysed by 3-isopropylmalate dehydrogenase: AK829_04290. Then: 4-Methyl-2-oxopentanoate + CO2 <=> (2S)-2-Isopropyl-3-oxosuccinate (R01652). Non-enzymatic.

Reaction sequence 5 (genes listed for only part of it)
1) Pyruvate => (R)-2-Methylmalate. Reaction R07399.
2) (R)-2-Methylmalate => 2-Methylmaleate. (R)-2-Methylmalate <=> 2-Methylmaleate + H2O (R03896, EC 4.2.1.35). Catalysed by 3-isopropylmalate/(R)-2-methylmalate dehydratase large subunit: AK829_04145; 3-isopropylmalate/(R)-2-methylmalate dehydratase small subunit: AK829_04140.
3) 2-Methylmaleate => D-erythro-3-Methylmalate. 2-Methylmaleate + H2O <=> D-erythro-3-Methylmalate (R03898, EC 4.2.1.35). Catalysed by 3-isopropylmalate/(R)-2-methylmalate dehydratase large subunit: AK829_04145; 3-isopropylmalate/(R)-2-methylmalate dehydratase small subunit: AK829_04140.
4) D-erythro-3-Methylmalate => 2-Oxobutanoate. 2-Oxobutanoate + CO2 + NADH + H+ <=> D-erythro-3-Methylmalate + NAD+ (R00994, EC 1.1.1.85). Catalysed by 3-isopropylmalate dehydrogenase: AK829_04290.

Further reactions
- L-Aspartate => 4-Phospho-L-aspartate. ATP + L-Aspartate <=> ADP + 4-Phospho-L-aspartate (R00480, EC 2.7.2.4). Catalysed by aspartate kinase: AK829_09195.
- 4-Phospho-L-aspartate => L-Aspartate 4-semialdehyde. L-Aspartate 4-semialdehyde + Orthophosphate + NADP+ <=> 4-Phospho-L-aspartate + NADPH + H+ (R02291, EC 1.2.1.11). Catalysed by aspartate-semialdehyde dehydrogenase: AK829_09190.
- 2-Oxoglutarate <=> L-Glutamate. L-Alanine + 2-Oxoglutarate <=> Pyruvate + L-Glutamate (R00258, EC 2.6.1.2). Catalysed by alanine-synthesizing transaminase: AK829_11080.
- 2-Oxoglutarate => Succinyl-CoA. 2-Oxoglutarate + CoA + NAD+ <=> Succinyl-CoA + CO2 + NADH + H+ (R08549, EC 1.2.1.105). Catalysed by dihydrolipoyl dehydrogenase: AK829_08860; multifunctional 2-oxoglutarate metabolism enzyme: kgd (AK829_04945).
- 2-Oxoadipate => Glutaryl-CoA. 2-Oxoadipate + CoA + NAD+ <=> Glutaryl-CoA + CO2 + NADH + H+ (R01933, EC 1.2.1.-). Catalysed by dihydrolipoyl dehydrogenase: AK829_08860.
- Pyruvate => Acetyl-CoA. Pyruvate + CoA + NAD+ <=> Acetyl-CoA + CO2 + NADH + H+ (R00209, EC 1.2.1.104). Catalysed by pyruvate dehydrogenase E1 component: AK829_01095; dihydrolipoyl dehydrogenase: AK829_08860; pyruvate dehydrogenase E2 component (dihydrolipoyllysine-residue acetyltransferase): AK829_01365.
- (S)-2-Acetolactate => (R)-Acetoin. (S)-2-Acetolactate <=> (R)-Acetoin + CO2 (R02948, EC 4.1.1.5). Catalysed by acetolactate decarboxylase: AK829_07215.
- 3-Methyl-2-oxobutanoic acid => 2-Methylpropanoyl-CoA. 3-Methyl-2-oxobutanoic acid + CoA + NAD+ <=> 2-Methylpropanoyl-CoA + CO2 + NADH + H+ (R01210, EC 1.2.1.25). Catalysed by dihydrolipoyl dehydrogenase: AK829_08860.
- 2-Oxobutanoate <=> (S)-2-Aminobutanoate. (S)-2-Aminobutanoate + 2-Oxoglutarate <=> 2-Oxobutanoate + L-Glutamate (R10991, EC 2.6.1.42). Catalysed by branched-chain amino acid aminotransferase: AK829_01380.
- (S)-3-Methyl-2-oxopentanoic acid => (S)-2-Methylbutanoyl-CoA. (S)-3-Methyl-2-oxopentanoic acid + CoA + NAD+ <=> (S)-2-Methylbutanoyl-CoA + CO2 + NADH + H+ (R03171, EC 1.2.1.25). Catalysed by dihydrolipoyl dehydrogenase: AK829_08860.
- alpha-Isopropylmalate => (2R,3S)-3-Isopropylmalate. (2R,3S)-3-Isopropylmalate <=> alpha-Isopropylmalate (R10170, EC 4.2.1.33). Catalysed by 3-isopropylmalate/(R)-2-methylmalate dehydratase large subunit: AK829_04145; 3-isopropylmalate/(R)-2-methylmalate dehydratase small subunit: AK829_04140.
- (2R,3S)-3-Isopropylmalate => 4-Methyl-2-oxopentanoate. (2R,3S)-3-Isopropylmalate + NAD+ <=> 4-Methyl-2-oxopentanoate + CO2 + NADH + H+ (R10052, EC 1.1.1.85). Catalysed by 3-isopropylmalate dehydrogenase: AK829_04290.
- 4-Methyl-2-oxopentanoate <=> L-Leucine. L-Leucine + 2-Oxoglutarate <=> 4-Methyl-2-oxopentanoate + L-Glutamate (R01090, EC 2.6.1.42). Catalysed by branched-chain amino acid aminotransferase: AK829_01380.
- 4-Methyl-2-oxopentanoate => 3-Methylbutanoyl-CoA. 4-Methyl-2-oxopentanoate + CoA + NAD+ <=> 3-Methylbutanoyl-CoA + CO2 + NADH + H+ (R01651, EC 1.2.1.25). Catalysed by dihydrolipoyl dehydrogenase: AK829_08860.
- 2-(2'-Methylthio)ethylmalic acid <=> 3-(2'-Methylthio)ethylmalic acid (R08620, EC 4.2.1.170). Catalysed by 3-isopropylmalate/(R)-2-methylmalate dehydratase large subunit: AK829_04145.
- Links 2-Oxo-5-methylthiopentanoic acid and Homomethionine. 2-Oxo-5-methylthiopentanoic acid + L-Amino acid <=> Homomethionine + 2-Oxo acid (R08622, EC 2.6.1.-). Catalysed by branched-chain amino acid aminotransferase: AK829_01380.
- 2-(3'-Methylthio)propylmalic acid <=> 3-(3'-Methylthio)propylmalic acid (R08624, EC 4.2.1.170). Catalysed by 3-isopropylmalate/(R)-2-methylmalate dehydratase large subunit: AK829_04145.
- Links 2-Oxo-6-methylthiohexanoic acid and Dihomomethionine. 2-Oxo-6-methylthiohexanoic acid + L-Amino acid <=> Dihomomethionine + 2-Oxo acid (R08626, EC 2.6.1.-). Catalysed by branched-chain amino acid aminotransferase: AK829_01380.
- 2-(4'-Methylthio)butylmalic acid <=> 3-(4'-Methylthio)butylmalic acid (R08628, EC 4.2.1.170). Catalysed by 3-isopropylmalate/(R)-2-methylmalate dehydratase large subunit: AK829_04145.
- 2-(5'-Methylthio)pentylmalic acid <=> 3-(5'-Methylthio)pentylmalic acid (R08634, EC 4.2.1.170). Catalysed by 3-isopropylmalate/(R)-2-methylmalate dehydratase large subunit: AK829_04145.
- 2-(6'-Methylthio)hexylmalic acid <=> 3-(6'-Methylthio)hexylmalic acid (R08641, EC 4.2.1.170). Catalysed by 3-isopropylmalate/(R)-2-methylmalate dehydratase large subunit: AK829_04145.
- 2-(7'-Methylthio)heptylmalic acid <=> 3-(7'-Methylthio)heptylmalic acid (R08645, EC 4.2.1.170). Catalysed by 3-isopropylmalate/(R)-2-methylmalate dehydratase large subunit: AK829_04145.

Name of this pathway: 2-Oxocarboxylic acid metabolism - Corynebacterium riegelii
KEGG pathway crie01210
Class: Pathway map

Modules complete in this genome
- Valine/isoleucine biosynthesis, pyruvate => valine / 2-oxobutanoate => isoleucine (M00019)
- Ornithine biosynthesis, glutamate => ornithine (M00028)
- Citrate cycle, first carbon oxidation, oxaloacetate => 2-oxoglutarate (M00010)
- Citrate cycle, second carbon oxidation, 2-oxoglutarate => oxaloacetate (M00011)
- Leucine biosynthesis, 2-oxoisovalerate => 2-oxoisocaproate (M00432)
- Pyruvate oxidation, pyruvate => acetyl-CoA (M00307)
